856.21 (emmamglass/PATHGENN): Cysteine and methionine metabolism
Organism: Fusobacterium varium
20 reactions and 31 genes.
The model file names no subsystems; reactions are grouped by the subsystem or pathway that their identifiers have in BiGG, VMH, KEGG or MetaCyc, so a group may be only a fragment of its pathway.
The model names genes by KEGG entries, such as chd:Calhy_1552. These are probably homologs, not this organism's own genes.

- H2O + S-Adenosyl-homocysteine <=> S-Ribosylhomocysteine + Adenine in the cytosol. S-Adenosyl-L-homocysteine homocysteinylribohydrolase (EC 3.2.2.9), encoded by chd:Calhy_1552 or ful:C4N20_15275 or fva:FV113G1_25110 or fva:FV113G1_15250.
- 5-Methylthioadenosine + H2O <=> 5-Methylthio-D-ribose + Adenine in the cytosol. 5'-methylthioadenosine nucleosidase (EC 3.2.2.16, 3.2.2.9), encoded by chd:Calhy_1552 or ful:C4N20_15275 or fva:FV113G1_25110 or fva:FV113G1_15250.
- L-Cystine + H2O <=> Thiocysteine + NH3 + Pyruvate in the cytosol. L-Cystine L-Cysteine-Lyase (Deaminating) (EC 4.4.1.1, 4.4.1.8), encoded by fva:FV113G1_33180 or fnu:FN1746 or ful:C4N20_03695 or fva:FV113G1_07020 or tphg:FUT81_13720 or fva:FV113G1_21140 or fva:FV113G1_15150 or ful:C4N20_15880 or fno:Fnod_0217.
- O-Succinyl-L-homoserine + H2O => Succinate + NH3 + H+ + 2-Oxobutyrate in the cytosol. METBALT-RXN (EC 2.5.1.48, 4.3.1.-), encoded by fnu:FN1745.
- L-Serine <=> Dehydroalanine + H2O in the cytosol. L-Serine hydro-lyase (deaminating) (EC 4.3.1.17), encoded by fva:FV113G1_00120.
- Acetyl-CoA + L-Serine <=> O-Acetyl-L-serine + CoA in the cytosol. Serine Acetyltransferase (EC 2.3.1.30), encoded by bsym:CIT39_05030.
- D-Cysteine + H2O => NH3 + Pyruvate + H+ + H2S in the cytosol. D-Cysteine Desulfhydrase (EC 4.4.1.15), encoded by fva:FV113G1_15180.
- 3-Mercaptolactate + NAD <=> NADH + H+ + Mercaptopyruvate in the cytosol. 3-Mercaptolactate:NAD+ oxidoreductase (EC 1.1.1.27), encoded by ful:C4N20_05575.
- Mercaptopyruvate + L-Glutamate <=> 2-Oxoglutarate + L-Cysteine in the cytosol. CGT (EC 2.6.1.1, 2.6.1.3), encoded by eat:EAT1b_3021 or fva:FV113G1_10970.
- L-Cysteate + 2-Oxoglutarate <=> 3-Sulfopyruvate + L-Glutamate in the cytosol. L-Cysteate:2-oxoglutarate aminotransferase (EC 2.6.1.1), encoded by eat:EAT1b_3021 or fva:FV113G1_10970.
- 3-Sulfinoalanine + 2-Oxoglutarate <=> 3-Sulfinopyruvate + L-Glutamate in the cytosol. 3-Sulfino-L-Alanine:2-Oxoglutarate Aminotransferase (EC 2.6.1.1), encoded by eat:EAT1b_3021 or fva:FV113G1_10970.
- 4-methylthio 2-oxobutyrate + L-Glutamate <=> 2-Oxoglutarate + L-Methionine in the cytosol. 2-keto-4-methylthiobutyrate transamination (EC 2.6.1.5, 2.6.1.57), encoded by fva:FV113G1_13880 or mdv:C5Q96_00430.
- L-Methionine + H2O => 2-Oxobutyrate + MTTL + NH3 in the cytosol. L-Methionine methanethiol-lyase (deaminating) (EC 4.4.1.11), encoded by fva:FV113G1_04630 or fva:FV113G1_30660 or fva:FV113G1_33160 or cbi:CLJ_B0032.
- H2O + ATP + L-Methionine => Phosphate + PPi + S-Adenosyl-L-methionine + H+ in the cytosol. Methionine Adenosyltransferase (EC 2.5.1.6), encoded by fva:FV113G1_25120.
- H2O + L-Methionine + trdox <=> L-Methionine S-oxide + trdrd in the cytosol. L-methionine:oxidized-thioredoxin S-oxidoreductase (EC 1.8.4.13, 1.8.4.14), encoded by fva:FV113G1_15990.
- Homocysteine + 5-Methyltetrahydrofolate <=> L-Methionine + Tetrahydrofolate in the cytosol. 5-Methyltetrahydrofolate:L-homocysteine S-methyltransferase (EC 2.1.1.13), encoded by fva:FV113G1_25040 or dth:DICTH_0565 or daa:AKL17_2636.
- L-Cysteine + H2O => NH3 + Pyruvate + H+ + H2S in the cytosol. L-Cysteine Hydrogen-Sulfide-Lyase (Deaminating; Pyruvate-Forming) (EC 4.1.99.1, 4.4.1.1, 4.4.1.28), encoded by fva:FV113G1_33180 or fnu:FN1746 or ful:C4N20_03695 or fva:FV113G1_07020 or tphg:FUT81_13720 or fva:FV113G1_21140 or fva:FV113G1_15150 or ful:C4N20_15880 or fno:Fnod_0217.
- O-Acetyl-L-homoserine + L-Cysteine => Acetate + H+ + Cystathionine in the cytosol. O-Acetyl-L-Homoserine Succinate-Lyase (Adding Cysteine) (EC 2.5.1.48), encoded by fnu:FN1745.
- L-Cysteine + O-Succinyl-L-homoserine => Succinate + H+ + (2R)-2-azaniumyl-4-{[(2R)-2-azaniumyl-2-carboxylatoethyl]sulfanyl}butanoate in the cytosol. O-Succinylhomoserine (Thiol)-Lyase (EC 2.5.1.48, 4.2.99.9), encoded by fnu:FN1745.
- (2R)-2-azaniumyl-4-{[(2R)-2-azaniumyl-2-carboxylatoethyl]sulfanyl}butanoate + H2O => Homocysteine + NH3 + Pyruvate in the cytosol. Beta-cystathionase (EC 4.4.1.8), encoded by fva:FV113G1_33180 or fnu:FN1746 or ful:C4N20_03695 or fva:FV113G1_07020 or tphg:FUT81_13720 or fva:FV113G1_21140 or fva:FV113G1_15150 or ful:C4N20_15880 or fno:Fnod_0217.

Genes: chd:Calhy_1552, ful:C4N20_15275, fva:FV113G1_25110, fva:FV113G1_15250, fva:FV113G1_33180, fnu:FN1746, ful:C4N20_03695, fva:FV113G1_07020, tphg:FUT81_13720, fva:FV113G1_21140, fva:FV113G1_15150, ful:C4N20_15880, fno:Fnod_0217, fva:FV113G1_04630, fva:FV113G1_30660, fva:FV113G1_33160, cbi:CLJ_B0032, fnu:FN1745, fva:FV113G1_25120, fva:FV113G1_00120, fva:FV113G1_15990, bsym:CIT39_05030, fva:FV113G1_25040, dth:DICTH_0565, daa:AKL17_2636, fva:FV113G1_15180, eat:EAT1b_3021, fva:FV113G1_10970, fva:FV113G1_13880, mdv:C5Q96_00430, ful:C4N20_05575